A KEGG organism pathway
Organism: Chromobacterium sp. Rain0013 (Prokaryotes > Bacteria > Betaproteobacteria > Chromobacterium)
Genes are placed on KEGG's reference pathway by orthology. The organism may not use every step.
Only part of this genome's gene assignments is listed here.

## Reactions
  N-Acetyl-L-glutamate => N-Acetyl-L-glutamate 5-phosphate. ATP + N-Acetyl-L-glutamate <=> ADP + N-Acetyl-L-glutamate 5-phosphate (R02649, EC 2.7.2.8). Catalysed by acetylglutamate kinase: argB (DXT74_22070).
  N-Acetyl-L-citrulline => L-Citrulline. N-Acetyl-L-citrulline + H2O <=> Acetate + L-Citrulline (R09107, EC 3.5.1.16). Catalysed by acetylornithine deacetylase: argE (DXT74_13750).
  N-(L-Arginino)succinate => L-Arginine + Fumarate. N-(L-Arginino)succinate <=> Fumarate + L-Arginine (R01086, EC 4.3.2.1). Catalysed by argininosuccinate lyase: argH (DXT74_02620).
  N-Acetylornithine => L-Ornithine. N-Acetylornithine + H2O <=> Acetate + L-Ornithine (R00669, EC 3.5.1.16). Catalysed by acetylornithine deacetylase: argE.
  Urea => Ammonia + HCO3-. Urea + 2 H2O <=> HCO3- + 2 Ammonia (R13420, EC 3.5.1.5). Catalysed by urease subunit alpha: ureC (DXT74_13520); urease subunit gamma: ureA (DXT74_13510).

The pathway described above: Arginine biosynthesis - Chromobacterium sp. Rain0013
KEGG pathway chru00220
Class: Metabolism > Amino acid metabolism
